Citrate cycle (TCA cycle) in an organism or community that the file does not name
Subsystem of Result_N_pharaonis_iOG654 (ankueken/SCC), a genome-scale metabolic model of an organism or community that the file does not name. It holds 17 reactions.
The model file names no subsystems; reactions are grouped by the subsystem or pathway that their identifiers have in BiGG, VMH, KEGG or MetaCyc, so a group may be only a fragment of its pathway.

reaction | equation | compartment | EC | gene rule | PMID
R01899: Isocitrate:NADP+ oxidoreductase (decarboxylating) | NADP+ + Isocitrate → NADPH + Oxalosuccinate + H+ | several | - | - | -
R01899_rev: Isocitrate:NADP+ oxidoreductase (decarboxylating) | NADPH + Oxalosuccinate + H+ → NADP+ + Isocitrate | several | - | - | -
R01900: Isocitrate hydro-lyase | Isocitrate → H2O + cis-Aconitate | several | - | - | -
R01325_rev: Citrate hydro-lyase | H2O + cis-Aconitate → Citrate | several | - | - | -
R01325: Citrate hydro-lyase | Citrate → H2O + cis-Aconitate | several | - | - | -
R01900_rev: Isocitrate hydro-lyase | H2O + cis-Aconitate → Isocitrate | several | - | - | -
R00268: Oxalosuccinate:NADP+ oxidoreductase (decarboxylating) | Oxalosuccinate + H+ → CO2 + 2-Oxoglutarate | several | - | - | -
R01197: 1.2.7.3 | Oxidized ferredoxin + CoA + 2-Oxoglutarate → Reduced ferredoxin + CO2 + Succinyl-CoA | several | - | - | -
R01197_rev: 1.2.7.3 | Reduced ferredoxin + CO2 + Succinyl-CoA → Oxidized ferredoxin + CoA + 2-Oxoglutarate | several | - | - | -
R00268_rev: Oxalosuccinate:NADP+ oxidoreductase (decarboxylating) | CO2 + 2-Oxoglutarate → Oxalosuccinate + H+ | several | - | - | -
R00405_rev: Succinate:CoA ligase (ADP-forming) | ADP + Orthophosphate + Succinyl-CoA → CoA + ATP + Succinate | several | - | - | -
R00405: Succinate:CoA ligase (ADP-forming) | CoA + ATP + Succinate → ADP + Orthophosphate + Succinyl-CoA | several | - | - | -
R00351: Citrate oxaloacetate-lyase ((pro-3S)-CH2COO- -> acetyl-CoA) | H2O + Acetyl-CoA + Oxaloacetate → CoA + H+ + Citrate | several | - | - | -
R00342: (S)-Malate:NADP+ oxidoreductase | NAD+ + (S)-Malate → NADH + Oxaloacetate + H+ | several | - | - | -
R00342_rev: (S)-Malate:NADP+ oxidoreductase | NADH + Oxaloacetate + H+ → NAD+ + (S)-Malate | several | - | - | -
R01082_rev: (S)-Malate hydro-lyase | (S)-Malate → Fumarate + H2O | several | - | - | -
R01082: (S)-Malate hydro-lyase | Fumarate + H2O → (S)-Malate | several | - | - | -